AGORA2 Alistipes timonensis JC136: Methionine and cysteine metabolism
Organism: Alistipes timonensis JC136
14 reactions and 12 genes.

reaction | equation | compartment | EC | gene rule | PMID
Adenosylhomocysteinase | S-Adenosyl-L-homocysteine + H2O ⇌ Adenosine + L-homocysteine | cytosol | 3.3.1.1 | ahcY [BLU78_RS03600] | -
O-Acetyl-L-homoserine acetate-lyase | O-Acetyl-L-homoserine + Reduced thioredoxin + thiosulfate(2-) ⇌ Acetate + H+ + L-homocysteine + Sulfite + Oxidized thioredoxin | cytosol | 2.5.1.49 | BLU78_RS01150 | -
cysteine synthase (Thiosulfate) | O-Acetyl-L-serine + Reduced thioredoxin + thiosulfate(2-) ⇌ Acetate + L-cysteine + H+ + Sulfite + Oxidized thioredoxin | cytosol | 2.5.1.47 | cysK [BLU78_RS03440] | -
Cysteine Desulfhydrase | L-cysteine + H2O → Hydrogen sulfide + Ammonium + Pyruvate | cytosol | 4.4.1.1 | BLU78_RS02095 | -
O-acetylhomoserine (thiol)-lyase | O-Acetyl-L-homoserine + Hydrogen sulfide → Acetate + H+ + L-homocysteine | cytosol | 2.5.1.49 | BLU78_RS01150 | -
5-MethyltetrahydrofolateL-homocysteine S-methyltransferase | 5-Methyltetrahydrofolate + L-homocysteine ⇌ H+ + L-methionine + 5,6,7,8-Tetrahydrofolate | cytosol | 2.1.1.13 | metH [BLU78_RS13090] | -
Methionine Adenosyltransferase | ATP + H2O + L-methionine → S-Adenosyl-L-methionine + phosphate + Diphosphate | cytosol | 2.5.1.6 | metK [BLU78_RS12685] | -
L-methionine-S-oxide reductase, reversible | L-Methionine Sulfoxide + Reduced thioredoxin ⇌ H2O + L-methionine + Oxidized thioredoxin | cytosol | 1.8.4.13, 1.8.4.14 | BLU78_RS02120 | -
cysteine synthase | O-Acetyl-L-serine + Hydrogen sulfide → Acetate + L-cysteine + H+ | cytosol | 2.5.1.47 | cysK [BLU78_RS03440] | -
O-succinylhomoserine lyase (H2S), irreversible | Hydrogen sulfide + O-Succinyl-L-homoserine → H+ + L-homocysteine + Succinate | cytosol | 4.2.99.9 | BLU78_RS01150 | -
cystathionine b-lyase | L-cystathionine + H2O → L-homocysteine + Ammonium + Pyruvate | cytosol | 4.4.1.8 | BLU78_RS02095 | -
homoserine O-trans-acetylase | Acetyl-CoA + L-homoserine ⇌ O-Acetyl-L-homoserine + CoA | cytosol | 2.3.1.31 | BLU78_RS01145 | -
Serine acetyltransferase (EC 2.3.1.30) | Acetyl-CoA + L-serine → O-Acetyl-L-serine + CoA | cytosol | 2.3.1.30 | BLU78_RS01360 or BLU78_RS03445 or BLU78_RS11420 | -
L-Serine Ammonia-Lyase Ec:4.3.1.17 | L-serine → Ammonium + Pyruvate | cytosol | 4.3.1.17 | BLU78_RS09920 | -